A KEGG organism pathway
Organism: Bacillus sp. PVC-6B
Derived from the reference map by orthology, which does not show that the pathway is active here.
Only part of this genome's gene assignments is listed here.

Reactions
  D-Glyceraldehyde 3-phosphate <=> Glycerone phosphate (R01015, EC 5.3.1.1). Catalysed by triosephosphate isomerase (TIM): tpiA (ACLOAS_15575).

The pathway described above: Carbon fixation in photosynthetic organisms - Bacillus sp. PVC-6B
KEGG pathway bapv00710
Class: Metabolism > Energy metabolism
